Glutathione metabolism in an organism or community that the file does not name
Subsystem of rk_A_aegypti (natJimenez/eukaryo_methods), a genome-scale metabolic model of an organism or community that the file does not name. It holds 20 reactions and 105 genes.
The model file names no subsystems; reactions are grouped by the subsystem or pathway that their identifiers have in BiGG, VMH, KEGG or MetaCyc, so a group may be only a fragment of its pathway.

- NADP+ + Isocitrate <=> NADPH + CO2 + 2-Oxoglutarate + H+ in the system. Isocitrate:NADP+ oxidoreductase (decarboxylating) (EC 1.1.1.42), encoded by XP_021705775.1 or XP_021712006.1 or XP_001650675.1. Included by getKEGGModelForOrganism (using HMMs)
- S-Adenosylmethioninamine + Cadaverine => 5'-Methylthioadenosine + Aminopropylcadaverine in the system. S-adenosylmethioninamine:cadaverine 3-aminopropyltransferase (EC 2.5.1.16), encoded by XP_001660614.1 or XP_021705917.1 or XP_021711831.1. Included by getKEGGModelForOrganism (using HMMs)
- Trypanothione + ROOH => H2O + ROH + Trypanothione disulfide in the system. trypanothione:hydroperoxide oxidoreductase (EC 1.11.1.-), encoded by XP_001648452.3 or XP_001663718.1 or XP_021696772.1. Included by getKEGGModelForOrganism (using HMMs)
- ROOH + Tryparedoxin <=> H2O + ROH + Tryparedoxin disulfide in the system. tryparedoxin:hydroperoxide oxidoreductase (EC 1.11.1.-), encoded by XP_001648452.3 or XP_001663718.1 or XP_021696772.1. Included by getKEGGModelForOrganism (using HMMs)
- H2O + 2'-Deoxyribonucleoside diphosphate + Tryparedoxin disulfide <=> Ribonucleoside diphosphate + Tryparedoxin in the system. 2'-deoxyribonucleoside-diphosphate:tryparedoxin-disulfide 2'-oxidoreductase (EC 1.17.4.1), encoded by XP_021711928.1 or XP_001660977.2 or XP_021698924.1 or XP_001654749.2 or XP_021694283.1. Included by getKEGGModelForOrganism (using HMMs)
- Trypanothione + Ribonucleoside diphosphate => H2O + Trypanothione disulfide + 2'-Deoxyribonucleoside diphosphate in the system. 2'-deoxyribonucleoside-diphosphate:trypanothione-disulfide 2'-oxidoreductase (EC 1.17.4.1), encoded by XP_021711928.1 or XP_001660977.2 or XP_021698924.1 or XP_001654749.2 or XP_021694283.1. Included by getKEGGModelForOrganism (using HMMs)
- Trypanothione + Dehydroascorbate <=> Ascorbate + Trypanothione disulfide in the system. MNXR143646, no gene assigned. Included by getKEGGModelForOrganism (using HMMs). Spontaneous reaction
- Trypanothione + Tryparedoxin disulfide <=> Trypanothione disulfide + Tryparedoxin in the system. MNXR111909, no gene assigned. Included by getKEGGModelForOrganism (using HMMs). Spontaneous reaction
- 2 H2O + ATP + 5-Oxoproline <=> ADP + Orthophosphate + L-Glutamate in the system. 5-oxo-L-proline amidohydrolase (ATP-hydrolysing) (EC 3.5.2.9), encoded by XP_001648674.1. Included by getKEGGModelForOrganism (using HMMs)
- H2O + Glutathione <=> L-Glutamate + Cys-Gly in the system. glutathione gamma-glutamylaminopeptidase (EC 3.4.19.13), encoded by XP_021704339.1 or XP_021704343.1 or XP_021704350.1 or XP_001648753.2 or XP_021699898.1 or XP_021706737.1 or XP_021706727.1 or XP_021706746.1 or XP_021699880.1 or XP_021712750.1. Included by getKEGGModelForOrganism (using HMMs)
- H2O + Cys-Gly <=> Glycine + L-Cysteine in the system. L-cysteinylglycine dipeptidase (EC 3.4.11.1, 3.4.11.2, 3.4.11.23, 3.4.13.-), encoded by XP_021694451.1 or XP_021694450.1 or XP_001656227.2 or XP_021693377.1 or XP_021693378.1 or XP_021693379.1 or XP_001656430.1 or XP_021702746.1 or XP_001657687.1 or XP_021701651.1 or XP_001653737.2 or XP_021698653.1 or XP_001663052.2 or XP_021698652.1 or XP_021698654.1 or XP_001653563.1 or XP_021712943.1 or XP_001662326.1 or XP_001662888.1 or XP_001661567.1 or XP_021693426.1 or XP_021693427.1 or XP_021693428.1 or XP_021693429.1 or XP_021693430.1 or XP_021693431.1 or XP_021693432.1 or XP_001662886.2 or XP_021693815.1 or XP_001658981.2 or XP_021704584.1 or XP_021712940.1 or XP_021712941.1 or XP_001651479.2 or XP_021712899.1 or XP_001659766.2 or XP_001651477.2 or XP_001658979.2 or XP_001662885.2 or XP_021704583.1 or XP_001662884.2 or XP_021705430.1 or XP_021693817.1 or XP_021693816.1 or XP_001655856.2 or XP_021694448.1 or XP_021711953.1 or XP_021693909.1 or XP_021693910.1 or XP_021693911.1 or XP_001662921.2 or XP_001655857.2 or XP_021694444.1 or XP_001662133.2 or XP_021706992.1 or XP_021704585.1 or XP_021712369.1 or XP_021712367.1 or XP_021710221.1. Included by getKEGGModelForOrganism (using HMMs)
- ATP + Glycine + gamma-L-Glutamyl-L-cysteine <=> ADP + Orthophosphate + Glutathione in the system. gamma-L-glutamyl-L-cysteine:glycine ligase (ADP-forming) (EC 6.3.2.3), encoded by XP_001653706.2 or XP_001653705.2. Included by getKEGGModelForOrganism (using HMMs)
- Hydrogen peroxide + 2 Glutathione <=> 2 H2O + Glutathione disulfide in the system. glutathione:hydrogen-peroxide oxidoreductase (EC 1.11.1.9), encoded by XP_001653252.2 or XP_021698468.1 or XP_021705457.1 or XP_021705458.1 or XP_001662239.2. Included by getKEGGModelForOrganism (using HMMs)
- H2O + Glutathione disulfide + Pyrimidodiazepine <=> 2 Glutathione + 6-Pyruvoyltetrahydropterin in the system. pyrimidodiazepine:glutathione-disulfide oxidoreductase (ring-opening, cyclizing) (EC 1.5.4.1), encoded by XP_011493093.2. Included by getKEGGModelForOrganism (using HMMs)
- Glutathione + L-Amino acid <=> Cys-Gly + (5-L-Glutamyl)-L-amino acid in the system. glutathione:L-amino-acid 5-glutamyltransferase (EC 2.3.2.2), encoded by XP_021704339.1 or XP_021704343.1 or XP_021704350.1 or XP_001648753.2 or XP_021699898.1 or XP_021706737.1 or XP_021706727.1 or XP_021706746.1 or XP_021699880.1 or XP_021712750.1. Included by getKEGGModelForOrganism (using HMMs)
- Glutathione + RX <=> Halide + R-S-Glutathione in the system. RX:glutathione R-transferase (EC 2.5.1.18), encoded by XP_021711348.1 or XP_021711350.1 or XP_021711349.1 or XP_021711351.1 or XP_001649168.3 or XP_021700942.1 or XP_001662225.1 or XP_021711317.1. Included by getKEGGModelForOrganism (using HMMs)
- H2O + R-S-Glutathione <=> L-Glutamate + R-S-Cysteinylglycine in the system. (5-glutamyl)-peptide:amino-acid 5-glutamyltransferase (EC 2.3.2.2), encoded by XP_021704339.1 or XP_021704343.1 or XP_021704350.1 or XP_001648753.2 or XP_021699898.1 or XP_021706737.1 or XP_021706727.1 or XP_021706746.1 or XP_021699880.1 or XP_021712750.1. Included by getKEGGModelForOrganism (using HMMs)
- H2O + R-S-Cysteinylglycine <=> Glycine + S-Substituted L-cysteine in the system. MNXR149048 (EC 3.4.11.1, 3.4.11.2, 3.4.11.23, 3.4.13.-), encoded by XP_021694451.1 or XP_021694450.1 or XP_001656227.2 or XP_021693377.1 or XP_021693378.1 or XP_021693379.1 or XP_001656430.1 or XP_021702746.1 or XP_001657687.1 or XP_021701651.1 or XP_001653737.2 or XP_021698653.1 or XP_001663052.2 or XP_021698652.1 or XP_021698654.1 or XP_001653563.1 or XP_021712943.1 or XP_001662326.1 or XP_001662888.1 or XP_001661567.1 or XP_021693426.1 or XP_021693427.1 or XP_021693428.1 or XP_021693429.1 or XP_021693430.1 or XP_021693431.1 or XP_021693432.1 or XP_001662886.2 or XP_021693815.1 or XP_001658981.2 or XP_021704584.1 or XP_021712940.1 or XP_021712941.1 or XP_001651479.2 or XP_021712899.1 or XP_001659766.2 or XP_001651477.2 or XP_001658979.2 or XP_001662885.2 or XP_021704583.1 or XP_001662884.2 or XP_021705430.1 or XP_021693817.1 or XP_021693816.1 or XP_001655856.2 or XP_021694448.1 or XP_021711953.1 or XP_021693909.1 or XP_021693910.1 or XP_021693911.1 or XP_001662921.2 or XP_001655857.2 or XP_021694444.1 or XP_001662133.2 or XP_021706992.1 or XP_021704585.1 or XP_021712369.1 or XP_021712367.1 or XP_021710221.1. Included by getKEGGModelForOrganism (using HMMs)
- ATP + L-Glutamate + L-Cysteine <=> ADP + Orthophosphate + gamma-L-Glutamyl-L-cysteine in the system. L-glutamate:L-cysteine gamma-ligase (ADP-forming) (EC 6.3.2.2), encoded by XP_001653117.1 or XP_021706323.1 or XP_021706324.1 or XP_001650980.2. Included by getKEGGModelForOrganism (using HMMs)
- gamma-L-Glutamyl-L-cysteine <=> L-Cysteine + 5-Oxoproline in the system. gamma-L-glutamyl-L-cysteine gamma-glutamyl cyclotransferase (5-oxoproline-forming) (EC 4.3.2.9), encoded by XP_001658946.1. Included by getKEGGModelForOrganism (using HMMs)